Transport [c, p] in Saccharomyces cerevisiae S288C
Subsystem of The Consensus Genome-Scale Metabolic Model of Yeast (hongzhonglu/digital_cell_course), a genome-scale metabolic model of Saccharomyces cerevisiae S288C. It holds 26 reactions.

1. 4-hydroxy-2-oxoglutarate transport
   4-hydroxy-2-oxoglutarate [cytoplasm] ⇌ 4-hydroxy-2-oxoglutarate [peroxisome]

2. acetylcarnitine transport
   O-acetylcarnitine [peroxisome] → O-acetylcarnitine [cytoplasm]

3. AKG transporter, peroxisome
   2-oxoglutarate [cytoplasm] ⇌ 2-oxoglutarate [peroxisome]

4. aspartate-glutamate transporter
   L-aspartate [cytoplasm] + L-glutamate [peroxisome] ⇌ L-aspartate [peroxisome] + L-glutamate [cytoplasm]

5. carnitine transport
   (R)-carnitine [cytoplasm] → (R)-carnitine [peroxisome]

6. carnitine-acetylcarnitine carrier
   (R)-carnitine [cytoplasm] + O-acetylcarnitine [peroxisome] → (R)-carnitine [peroxisome] + O-acetylcarnitine [cytoplasm]

7. CO2 transport
   CO2 [cytoplasm] ⇌ CO2 [peroxisome]

8. coenzyme A transport
   CoA [peroxisome] ⇌ CoA [cytoplasm]

9. diphosphate transport
   diphosphate [cytoplasm] ⇌ diphosphate [peroxisome]

10. fatty acid transport
   octanoate [cytoplasm] ⇌ octanoate [peroxisome]

11. glyoxylate transport
   glyoxylate [cytoplasm] ⇌ glyoxylate [peroxisome]

12. H+ diffusion
   H+ [cytoplasm] ⇌ H+ [peroxisome]

13. L-erythro-4-hydroxyglutamate transport
   erythro-4-hydroxy-L-glutamic acid [cytoplasm] ⇌ erythro-4-hydroxy-L-glutamic acid [peroxisome]

14. NMN transport
   NMN [cytoplasm] ⇌ NMN [peroxisome]

15. O2 transport
   oxygen [cytoplasm] ⇌ oxygen [peroxisome]

16. oxidized thioredoxin transport
   TRX1 disulphide [cytoplasm] ⇌ TRX1 disulphide [peroxisome]

17. reduced thioredoxin transport
   TRX1 [cytoplasm] ⇌ TRX1 [peroxisome]

18. tyrosine transport
   L-tyrosine [cytoplasm] ⇌ L-tyrosine [peroxisome]

19. water diffusion
   H2O [cytoplasm] ⇌ H2O [peroxisome]

20. butyrate (n-C4:0) transport, cytoplasm-peroxisome
   butyrate [cytoplasm] ⇌ butyrate [peroxisome]

21. hexanoate (n-C6:0) transport, cytoplasm-peroxisome
   hexanoate [cytoplasm] ⇌ hexanoate [peroxisome]

22. 3-(4-hydroxyphenyl)pyruvate transport
   3-(4-hydroxyphenyl)pyruvate [cytoplasm] + H+ [cytoplasm] ⇌ 3-(4-hydroxyphenyl)pyruvate [peroxisome] + H+ [peroxisome]
   Note: added after Gapfilling (PR #185); seed:rxn09802; unknown transporter

23. propionate transport, cytosol
   propionate [peroxisome] ⇌ propionate [cytoplasm]
   Note: added for FA ester pathways (PR #190)

24. citrate/isocitrate antiport
   citrate [cytoplasm] + isocitrate [peroxisome] ⇌ citrate [peroxisome] + isocitrate [cytoplasm]

25. citrate/malate antiport
   (S)-malate [cytoplasm] + citrate [peroxisome] ⇌ (S)-malate [peroxisome] + citrate [cytoplasm]

26. malate/oxaloacetate shuttle
   (S)-malate [peroxisome] + oxaloacetate [cytoplasm] ⇌ (S)-malate [cytoplasm] + oxaloacetate [peroxisome]